Thiamine metabolism in Salmonella enterica subsp enterica serovar Agona str 14 E 05
Subsystem of AGORA2 Salmonella enterica subsp enterica serovar Agona str 14 E 05, a genome-scale metabolic model of Salmonella enterica subsp enterica serovar Agona str 14 E 05, version 2.01. It holds 15 reactions and 23 genes.

1. 4-amino-5-hydroxymethyl-2-methylpyrimidine synthetase
   5-amino-1-(5-phospho-D-ribosyl)imidazole + H2O -> 4-Amino-5-hydroxymethyl-2-methylpyrimidine + glycolaldehyde + 0.5 O2 + phosphate  (cytosol)
   Genes: SA14_RS28020
   MetaNetX MNXR80464

2. hydroxymethylpyrimidine kinase (ATP), EC 2.7.1.49
   4-Amino-5-hydroxymethyl-2-methylpyrimidine + ATP -> 4-Amino-2-methyl-5-phosphomethylpyrimidine + ADP + H+  (cytosol)
   Genes: SA14_RS23475
   MetaNetX MNXR2985

3. phosphomethylpyrimidine kinase, EC 2.7.4.7
   4-Amino-2-methyl-5-phosphomethylpyrimidine + ATP -> 2-Methyl-4-amino-5-hydroxymethylpyrimidine diphosphate + ADP  (cytosol)
   Genes: 1265659.3.3694_18.peg
   MetaNetX MNXR69768

4. thiamine-phosphate diphosphorylase, EC 2.5.1.3
   2-Methyl-4-amino-5-hydroxymethylpyrimidine diphosphate + 4-Methyl-5-(2-phosphoethyl)-thiazole + H+ -> Diphosphate + Thiamin monophosphate  (cytosol)
   Genes: SA14_RS28025
   MetaNetX MNXR55960

5. Thiamin Phosphatase, EC 3.1.3.1, 3.1.3.100, 3.1.3.2
   H2O + Thiamin monophosphate -> phosphate + Thiamin  (cytosol)
   Genes: WP_000830109.1
   KEGG R02135; MetaNetX MNXR104823

6. thiamine kinase, EC 2.7.1.89
   ATP + Thiamin -> ADP + H+ + Thiamin monophosphate  (cytosol)
   Genes: (SA14_RS22695 or WP_001257320.1) or WP_001030540.1

7. thiamine-phosphate kinase, EC 2.7.4.16
   ATP + Thiamin monophosphate -> ADP + Thiamine diphosphate  (cytosol)
   Genes: SA14_RS20775 or WP_000752134.1

8. Thiamine-phosphate diphosphorylase
   2-Methyl-4-amino-5-hydroxymethylpyrimidine diphosphate + 4-Methyl-5-[2-(phosphonooxy)ethyl]-1,3-thiazole-2-carboxylate + 2 H+ <-> CO2 + Diphosphate + Thiamin monophosphate  (cytosol)
   Genes: 1265659.3.4692_5.peg

9. thiaminase, EC 3.5.99.2
   H2O + Thiamin -> 4-Amino-5-hydroxymethyl-2-methylpyrimidine + 4-Methyl-5-(2-hydroxyethyl)-thiazole + H+  (cytosol)
   Genes: SA14_RS07980 or WP_001237059.1
   MetaNetX MNXR5106

10. hydroxyethylthiazole kinase, EC 2.7.1.50
   4-Methyl-5-(2-hydroxyethyl)-thiazole + ATP -> 4-Methyl-5-(2-phosphoethyl)-thiazole + ADP + H+  (cytosol)
   Genes: WP_001182167.1 or SA14_RS23470
   MetaNetX MNXR2946

11. 4-amino-2-methyl-5-phosphomethylpyrimidine synthetase
   5-amino-1-(5-phospho-D-ribosyl)imidazole + H2O + NAD+ -> 4-Amino-2-methyl-5-phosphomethylpyrimidine + 2 Formate + 3 H+ + NADH  (cytosol)
   MetaNetX MNXR68362

12. 4-amino-2-methyl-5-phosphomethylpyrimidine synthetase
   5-amino-1-(5-phospho-D-ribosyl)imidazole + S-Adenosyl-L-methionine -> 4-Amino-2-methyl-5-phosphomethylpyrimidine + carbon monoxide + 5-Deoxyadenosine + Formate + 2 H+ + L-methionine  (cytosol)
   Genes: 1265659.3.4691_16.peg

13. tRNA uracil 4-sulfurtransferase
   Adenylyl-[ThiS protein] + S-sulfanylcysteine-[IscS protein] + NADPH <-> AMP + HS-[IscS protein] + NADP+ + Thiocarboxy-[ThiS protein]  (cytosol)
   Genes: 1265659.3.3070_21.peg

14. Thiazole synthase
   1-deoxy-D-xylulose 5-phosphate + Iminoglycine + Thiocarboxy-[ThiS protein] <-> 2-[(2R,5Z)-2-Carboxy-4-methylthiazol-5(2H)-ylidene]ethyl phosphate + 2 H2O + H+ + [ThiS protein]  (cytosol)
   Genes: 1265659.3.4695.peg

15. thiazole phosphate synthesis
   ATP + L-cysteine + 1-deoxy-D-xylulose 5-phosphate + L-tyrosine -> 4-Hydroxy-benzyl alcohol + 4-Methyl-5-(2-phosphoethyl)-thiazole + L-alanine + AMP + CO2 + H2O + H+ + Diphosphate  (cytosol)
   Genes: (SA14_RS28035 or WP_001166842.1) and SA14_RS28040 and unknown genes and WP_000143862.1 and SA14_RS28030
   MetaNetX MNXR69971